ubiquinol-8 biosynthesis (eukaryotic) in Bifidobacterium minimum
Subsystem of 1693.0 (lanl/friendlyNets), a genome-scale metabolic model of Bifidobacterium minimum. It holds 3 reactions.
The model file names no subsystems; reactions are grouped by the subsystem or pathway that their identifiers have in BiGG, VMH, KEGG or MetaCyc, so a group may be only a fragment of its pathway.

1. RXN-9277, EC 1.14.13.-
   NADPH + O2 + H+ + 3-Octaprenyl-4-hydroxybenzoate => 3,4-dihydroxy-5-all-trans-octaprenylbenzoate + H2O + NADP  (cytosol)

2. 3-octaprenyl-4,5-dihydroxybenzoate methyltransferase, EC 2.1.1.114
   S-Adenosyl-L-methionine + 3,4-dihydroxy-5-all-trans-octaprenylbenzoate => S-Adenosyl-homocysteine + H+ + 3-(3,7,11,15,19,23-octamethyltetracosa-2,6,10,14,18,22-hexaenyl) -4-hydroxy-5-methoxy-benzoic acid  (cytosol)

3. RXN-9283, EC 4.1.1.-
   3-(3,7,11,15,19,23-octamethyltetracosa-2,6,10,14,18,22-hexaenyl) -4-hydroxy-5-methoxy-benzoic acid + H+ => CO2 + 2-Octaprenyl-6-methoxyphenol  (cytosol)